One subsystem of GECKO model of TFA model of The Consensus Genome-Scale Metabolic Model of Yeast (SchubertP/DeleteriousGenes), a genome-scale metabolic model of Saccharomyces cerevisiae S288C: 8 reactions.

- 1-phosphatidyl-1D-myo-inositol 3,5-bisphosphate (1-16:0, 2-16:1) [vacuolar membrane] <-> 1-phosphatidyl-1D-myo-inositol 3,5-bisphosphate (1-16:0, 2-16:1) [cell envelope]. 1-phosphatidyl-1D-myo-inositol 3,5-bisphosphate (1-16:0, 2-16:1) transport, vacuolar membrane-cell envelope, no gene assigned.
- 1-phosphatidyl-1D-myo-inositol 3,5-bisphosphate (1-16:0, 2-18:1) [vacuolar membrane] <-> 1-phosphatidyl-1D-myo-inositol 3,5-bisphosphate (1-16:0, 2-18:1) [cell envelope]. 1-phosphatidyl-1D-myo-inositol 3,5-bisphosphate (1-16:0, 2-18:1) transport, vacuolar membrane-cell envelope, no gene assigned.
- 1-phosphatidyl-1D-myo-inositol 3,5-bisphosphate (1-16:1, 2-16:1) [vacuolar membrane] <-> 1-phosphatidyl-1D-myo-inositol 3,5-bisphosphate (1-16:1, 2-16:1) [cell envelope]. 1-phosphatidyl-1D-myo-inositol 3,5-bisphosphate (1-16:1, 2-16:1) transport, vacuolar membrane-cell envelope, no gene assigned.
- 1-phosphatidyl-1D-myo-inositol 3,5-bisphosphate (1-16:1, 2-18:1) [vacuolar membrane] <-> 1-phosphatidyl-1D-myo-inositol 3,5-bisphosphate (1-16:1, 2-18:1) [cell envelope]. 1-phosphatidyl-1D-myo-inositol 3,5-bisphosphate (1-16:1, 2-18:1) transport, vacuolar membrane-cell envelope, no gene assigned.
- 1-phosphatidyl-1D-myo-inositol 3,5-bisphosphate (1-18:0, 2-16:1) [vacuolar membrane] <-> 1-phosphatidyl-1D-myo-inositol 3,5-bisphosphate (1-18:0, 2-16:1) [cell envelope]. 1-phosphatidyl-1D-myo-inositol 3,5-bisphosphate (1-18:0, 2-16:1) transport, vacuolar membrane-cell envelope, no gene assigned.
- 1-phosphatidyl-1D-myo-inositol 3,5-bisphosphate (1-18:0, 2-18:1) [vacuolar membrane] <-> 1-phosphatidyl-1D-myo-inositol 3,5-bisphosphate (1-18:0, 2-18:1) [cell envelope]. 1-phosphatidyl-1D-myo-inositol 3,5-bisphosphate (1-18:0, 2-18:1) transport, vacuolar membrane-cell envelope, no gene assigned.
- 1-phosphatidyl-1D-myo-inositol 3,5-bisphosphate (1-18:1, 2-16:1) [vacuolar membrane] <-> 1-phosphatidyl-1D-myo-inositol 3,5-bisphosphate (1-18:1, 2-16:1) [cell envelope]. 1-phosphatidyl-1D-myo-inositol 3,5-bisphosphate (1-18:1, 2-16:1) transport, vacuolar membrane-cell envelope, no gene assigned.
- 1-phosphatidyl-1D-myo-inositol 3,5-bisphosphate (1-18:1, 2-18:1) [vacuolar membrane] <-> 1-phosphatidyl-1D-myo-inositol 3,5-bisphosphate (1-18:1, 2-18:1) [cell envelope]. 1-phosphatidyl-1D-myo-inositol 3,5-bisphosphate (1-18:1, 2-18:1) transport, vacuolar membrane-cell envelope, no gene assigned.

Subsystem: Transport [vm, ce]